Naphthalene degradation in Mycobacterium leprae (strain Br4923)
Subsystem of Path2Models BMID000000141453, a genome-scale metabolic model of Mycobacterium leprae (strain Br4923). It holds 2 reactions and 1 gene.
The model assigns no subsystems; reactions are grouped by the KEGG pathway of their KEGG reaction, so a group may be only a fragment of its pathway. Arrows are two-way because the pipeline did not curate directions.

- H(+) + NADH(2-) + 1-naphthaldehyde <-> (1-naphthyl)methanol + NAD(+) in the intracellular. 1-hydroxymethylnaphthalene:NAD+ oxidoreductase (EC 1.1.1.1), encoded by MLBr_02053.
- H(+) + NADH(2-) + 2-naphthaldehyde <-> (2-naphthyl)methanol + NAD(+) in the intracellular. (2-naphthyl)methanol:NAD+ oxidoreductase (EC 1.1.1.1, 1.1.1.90), encoded by MLBr_02053.